A KEGG organism pathway
Organism: Rhizobium sp. 11515TR (Prokaryotes > Bacteria > Alphaproteobacteria > Rhizobium)
The steps and any description are KEGG's general ones. This genome's genes are matched to them by orthology.

[Reaction sequence 1]
(1) ADP => dADP. dADP + Thioredoxin disulfide + H2O <=> Thioredoxin + ADP (R02017, EC 1.17.4.1). Catalysed by ribonucleoside-diphosphate reductase alpha chain: CKA34_11365, CKA34_25885; ribonucleoside-diphosphate reductase beta chain: nrdF (CKA34_25890).
(2) dADP <=> dATP. ATP + dADP <=> ADP + dATP (R01137, EC 2.7.4.6). Catalysed by nucleoside-diphosphate kinase: CKA34_09365.
(3) New starting compound: GDP => dGDP. dGDP + Thioredoxin disulfide + H2O <=> GDP + Thioredoxin (R02019, EC 1.17.4.1). Catalysed by ribonucleoside-diphosphate reductase alpha chain: CKA34_11365, CKA34_25885; ribonucleoside-diphosphate reductase beta chain: nrdF.
(4) dGDP <=> dGTP. ATP + dGDP <=> ADP + dGTP (R01857, EC 2.7.4.6). Catalysed by nucleoside-diphosphate kinase: CKA34_09365.
(5) New starting compound: CDP => dCDP. dCDP + Thioredoxin disulfide + H2O <=> Thioredoxin + CDP (R02024, EC 1.17.4.1). Catalysed by ribonucleoside-diphosphate reductase alpha chain: CKA34_11365, CKA34_25885; ribonucleoside-diphosphate reductase beta chain: nrdF.
(6) dCDP <=> dCTP. ATP + dCDP <=> ADP + dCTP (R02326, EC 2.7.4.6). Catalysed by nucleoside-diphosphate kinase: CKA34_09365.
(7) New starting compound: UDP <=> dUDP. dUDP + Thioredoxin disulfide + H2O <=> Thioredoxin + UDP (R02018, EC 1.17.4.1). Catalysed by ribonucleoside-diphosphate reductase alpha chain: CKA34_11365, CKA34_25885; ribonucleoside-diphosphate reductase beta chain: nrdF.
(8) dUDP <=> dUTP. ATP + dUDP <=> ADP + dUTP (R02331, EC 2.7.4.6). Catalysed by nucleoside-diphosphate kinase: CKA34_09365.

[Reaction sequence 2]
(1) UDP <=> dUDP. Reaction R02018 (CKA34_11365, CKA34_25885, nrdF), as in step 7 of reaction sequence 1.
(2) dUDP <=> dUTP. Reaction R02331 (CKA34_09365), as in step 8 of reaction sequence 1.
(3) dUTP => dUMP. dUTP + H2O <=> dUMP + Diphosphate (R02100, EC 3.6.1.23). Catalysed by dUTP diphosphatase: CKA34_05115.
(4) dUMP => dTMP. dUMP + 5,10-Methylenetetrahydrofolate <=> Dihydrofolate + dTMP (R02101, EC 2.1.1.45). Catalysed by thymidylate synthase: CKA34_14495.
(5) dTMP => dTDP. ATP + dTMP <=> ADP + dTDP (R02094, EC 2.7.4.9). Catalysed by dTMP kinase: CKA34_12570.
(6) dTDP <=> dTTP. ATP + dTDP <=> ADP + dTTP (R02093, EC 2.7.4.6). Catalysed by nucleoside-diphosphate kinase: CKA34_09365.

[Reaction sequence 3]
(1) IMP => Xanthosine 5'-phosphate. IMP + NAD+ + H2O <=> Xanthosine 5'-phosphate + NADH + H+ (R01130, EC 1.1.1.205). Catalysed by IMP dehydrogenase: CKA34_06850.
(2) Xanthosine 5'-phosphate => GMP. ATP + Xanthosine 5'-phosphate + Ammonia <=> AMP + Diphosphate + GMP (R01230, EC 6.3.5.2). Catalysed by GMP synthase (glutamine-hydrolysing): CKA34_00220, CKA34_04595, CKA34_04930. Alternatively: ATP + Xanthosine 5'-phosphate + L-Glutamine + H2O <=> AMP + Diphosphate + GMP + L-Glutamate (R01231, EC 6.3.5.2). Catalysed by GMP synthase (glutamine-hydrolysing): CKA34_00220, CKA34_04595, CKA34_04930.
(3) GMP <=> GDP. ATP + GMP <=> ADP + GDP (R00332, EC 2.7.4.8). Catalysed by guanylate kinase: CKA34_09265.
(4) GDP <=> GTP. ATP + GDP <=> ADP + GTP (R00330, EC 2.7.4.6). Catalysed by nucleoside-diphosphate kinase: CKA34_09365.

[Reaction sequence 4]
(1) UMP <=> UDP. ATP + UMP <=> ADP + UDP (R00158, EC 2.7.4.22). Catalysed by uridylate kinase: CKA34_11950.
(2) UDP <=> UTP. ATP + UDP <=> ADP + UTP (R00156, EC 2.7.4.6). Catalysed by nucleoside-diphosphate kinase: CKA34_09365.
(3) UTP => CTP. ATP + UTP + Ammonia <=> ADP + Orthophosphate + CTP (R00571, EC 6.3.4.2). Catalysed by CTP synthase: CKA34_12710. Alternatively: ATP + UTP + L-Glutamine + H2O <=> ADP + Orthophosphate + CTP + L-Glutamate (R00573, EC 6.3.4.2). Catalysed by CTP synthase: CKA34_12710.
(4) CTP <=> CDP. ATP + CDP <=> ADP + CTP (R00570, EC 2.7.4.6). Catalysed by nucleoside-diphosphate kinase: CKA34_09365.

[Reaction sequence 5 (genes listed for only part of it)]
(1) AMP => IMP. Reaction R00181. No gene is listed for this step.
(2) IMP => Inosine. IMP + H2O <=> Inosine + Orthophosphate (R01126, EC 3.1.3.5). Catalysed by 5'/3'-nucleotidase: CKA34_11650; 5'-nucleotidase / UDP-sugar diphosphatase: CKA34_17940.
(3) From the substrate of step 1: AMP => Adenosine. AMP + H2O <=> Adenosine + Orthophosphate (R00183, EC 3.1.3.5). Catalysed by 5'/3'-nucleotidase: CKA34_11650; 5'-nucleotidase / UDP-sugar diphosphatase: CKA34_17940.
(4) Adenosine => Inosine. Adenosine + H2O <=> Inosine + Ammonia (R01560, EC 3.5.4.4). Catalysed by adenosine deaminase: CKA34_04320; purine-nucleoside/S-methyl-5'-thioadenosine phosphorylase / adenosine deaminase: CKA34_15535.
(5) Inosine <=> Hypoxanthine. Inosine + Orthophosphate <=> Hypoxanthine + alpha-D-Ribose 1-phosphate (R01863, EC 2.4.2.1). Catalysed by purine-nucleoside phosphorylase: CKA34_04295; purine-nucleoside/S-methyl-5'-thioadenosine phosphorylase / adenosine deaminase: CKA34_15535.
(6) Hypoxanthine => Xanthine. Hypoxanthine + NAD+ + H2O <=> Xanthine + NADH + H+ (R01768, EC 1.17.1.4). Catalysed by xanthine dehydrogenase YagR molybdenum-binding subunit: CKA34_24170, CKA34_27005; xanthine dehydrogenase YagS FAD-binding subunit: CKA34_24175, CKA34_27000; xanthine dehydrogenase small subunit: xdhA (CKA34_16060), xdhA (CKA34_32805); xanthine dehydrogenase large subunit: xdhB (CKA34_16065), xdhB (CKA34_32800); xanthine dehydrogenase YagT iron-sulfur-binding subunit: CKA34_24180, CKA34_26995.
(7) Xanthine => Urate. Xanthine + NAD+ + H2O <=> Urate + NADH + H+ (R02103, EC 1.17.1.4). Catalysed by xanthine dehydrogenase YagR molybdenum-binding subunit: CKA34_24170, CKA34_27005; xanthine dehydrogenase YagS FAD-binding subunit: CKA34_24175, CKA34_27000; xanthine dehydrogenase small subunit: xdhA; xanthine dehydrogenase large subunit: xdhB; xanthine dehydrogenase YagT iron-sulfur-binding subunit: CKA34_24180, CKA34_26995.

[Reaction sequence 6]
(1) IMP => N6-(1,2-Dicarboxyethyl)-AMP. GTP + IMP + L-Aspartate <=> GDP + Orthophosphate + N6-(1,2-Dicarboxyethyl)-AMP (R01135, EC 6.3.4.4). Catalysed by adenylosuccinate synthase: CKA34_16895.
(2) N6-(1,2-Dicarboxyethyl)-AMP => AMP. N6-(1,2-Dicarboxyethyl)-AMP <=> Fumarate + AMP (R01083, EC 4.3.2.2). Catalysed by adenylosuccinate lyase: CKA34_13170.
(3) AMP <=> ADP. ATP + AMP <=> 2 ADP (R00127, EC 2.7.4.3). Catalysed by adenylate kinase: CKA34_11055.
(4) ADP <=> ATP. ATP + NDP <=> ADP + Nucleoside triphosphate (R00331, EC 2.7.4.6). Catalysed by nucleoside-diphosphate kinase: CKA34_09365.

[Reaction sequence 7]
(1) GMP => Guanosine. GMP + H2O <=> Guanosine + Orthophosphate (R01227, EC 3.1.3.5). Catalysed by 5'/3'-nucleotidase: CKA34_11650; 5'-nucleotidase / UDP-sugar diphosphatase: CKA34_17940.
(2) Guanosine <=> Guanine. Guanosine + Orthophosphate <=> Guanine + alpha-D-Ribose 1-phosphate (R02147, EC 2.4.2.1). Catalysed by purine-nucleoside phosphorylase: CKA34_04295; purine-nucleoside/S-methyl-5'-thioadenosine phosphorylase / adenosine deaminase: CKA34_15535.
(3) Guanine => Xanthine. Guanine + H2O <=> Xanthine + Ammonia (R01676, EC 3.5.4.3). Catalysed by guanine deaminase: guaD (CKA34_16090), guaD (CKA34_32770).
(4) Xanthine => Urate. Reaction R02103 (CKA34_24170, CKA34_27005, CKA34_24175, CKA34_27000, xdhA, xdhB, CKA34_24180, CKA34_26995), as in step 7 of reaction sequence 5.

[Further reactions]
  AMP => Adenine. AMP + H2O <=> Adenine + D-Ribose 5-phosphate (R00182, EC 3.2.2.4). Catalysed by AMP nucleosidase: CKA34_08790.
  Adenine <=> AMP. AMP + Diphosphate <=> Adenine + 5-Phospho-alpha-D-ribose 1-diphosphate (R00190, EC 2.4.2.7). Catalysed by adenine phosphoribosyltransferase: CKA34_15620.
  Adenine => Hypoxanthine. Adenine + H2O <=> Hypoxanthine + Ammonia (R01244, EC 3.5.4.2). Catalysed by adenine deaminase: CKA34_03835, ade (CKA34_15930), CKA34_31960.
  Hypoxanthine => IMP. IMP + Diphosphate <=> Hypoxanthine + 5-Phospho-alpha-D-ribose 1-diphosphate (R01132, EC 2.4.2.8). Catalysed by hypoxanthine phosphoribosyltransferase: hpt (CKA34_19285).
  dGTP => Deoxyguanosine. dGTP + H2O <=> Deoxyguanosine + Triphosphate (R01856, EC 3.1.5.1). Catalysed by dGTPase: CKA34_11600.
  dGMP => Deoxyguanosine. dGMP + H2O <=> Deoxyguanosine + Orthophosphate (R01968, EC 3.1.3.5, 3.1.3.89). Catalysed by 5'/3'-nucleotidase: CKA34_11650; 5'-nucleotidase: CKA34_09020; 5'-nucleotidase / UDP-sugar diphosphatase: CKA34_17940.
  Deoxyguanosine <=> Guanine. Deoxyguanosine + Orthophosphate <=> Guanine + 2-Deoxy-D-ribose 1-phosphate (R01969, EC 2.4.2.1). Catalysed by purine-nucleoside phosphorylase: CKA34_04295.
  Guanine => GMP. GMP + Diphosphate <=> Guanine + 5-Phospho-alpha-D-ribose 1-diphosphate (R01229, EC 2.4.2.22, 2.4.2.8). Catalysed by hypoxanthine phosphoribosyltransferase: hpt; xanthine phosphoribosyltransferase: CKA34_11370.
  dGMP <=> dGDP. ATP + dGMP <=> ADP + dGDP (R02090, EC 2.7.4.8). Catalysed by guanylate kinase: CKA34_09265.
  Cytosine => Uracil. Cytosine + H2O <=> Uracil + Ammonia (R00974, EC 3.5.4.1). Catalysed by cytosine/creatinine deaminase: CKA34_22035, CKA34_22960, CKA34_32055.
  Uracil => UMP. UMP + Diphosphate <=> Uracil + 5-Phospho-alpha-D-ribose 1-diphosphate (R00966, EC 2.4.2.9). Catalysed by uracil phosphoribosyltransferase: CKA34_04315.
  UMP => Uridine. UMP + H2O <=> Uridine + Orthophosphate (R00963, EC 3.1.3.5). Catalysed by 5'/3'-nucleotidase: CKA34_11650; 5'-nucleotidase / UDP-sugar diphosphatase: CKA34_17940.
  CMP => Cytidine. CMP + H2O <=> Cytidine + Orthophosphate (R00511, EC 3.1.3.5). Catalysed by 5'/3'-nucleotidase: CKA34_11650; 5'-nucleotidase / UDP-sugar diphosphatase: CKA34_17940.
  CMP <=> CDP. ATP + CMP <=> ADP + CDP (R00512, EC 2.7.4.25). Catalysed by CMP/dCMP kinase: CKA34_03435.
  Cytidine => Uridine. Cytidine + H2O <=> Uridine + Ammonia (R01878, EC 3.5.4.5). Catalysed by cytidine deaminase: CKA34_04290.
  dUMP => dUDP. ATP + dUMP <=> ADP + dUDP (R02098, EC 2.7.4.9). Catalysed by dTMP kinase: CKA34_12570.
  dUMP => Deoxyuridine. dUMP + H2O <=> Deoxyuridine + Orthophosphate (R02102, EC 3.1.3.5, 3.1.3.89). Catalysed by 5'/3'-nucleotidase: CKA34_11650; 5'-nucleotidase: CKA34_09020; 5'-nucleotidase / UDP-sugar diphosphatase: CKA34_17940.
  Deoxyuridine => dUMP. ATP + Deoxyuridine <=> ADP + dUMP (R02099, EC 2.7.1.21). Catalysed by thymidine kinase: CKA34_15895.
  dCMP => Deoxycytidine. dCMP + H2O <=> Deoxycytidine + Orthophosphate (R01664, EC 3.1.3.5, 3.1.3.89). Catalysed by 5'/3'-nucleotidase: CKA34_11650; 5'-nucleotidase: CKA34_09020; 5'-nucleotidase / UDP-sugar diphosphatase: CKA34_17940.
  dCMP <=> dCDP. ATP + dCMP <=> ADP + dCDP (R01665, EC 2.7.4.25). Catalysed by CMP/dCMP kinase: CKA34_03435.
  Deoxycytidine => Deoxyuridine. Deoxycytidine + H2O <=> Deoxyuridine + Ammonia (R02485, EC 3.5.4.5). Catalysed by cytidine deaminase: CKA34_04290.
  dCTP => dUTP. dCTP + H2O <=> dUTP + Ammonia (R02325, EC 3.5.4.13). Catalysed by dCTP deaminase: CKA34_05990.
  dTMP => Thymidine. dTMP + H2O <=> Thymidine + Orthophosphate (R01569, EC 3.1.3.5, 3.1.3.89). Catalysed by 5'/3'-nucleotidase: CKA34_11650; 5'-nucleotidase: CKA34_09020; 5'-nucleotidase / UDP-sugar diphosphatase: CKA34_17940.
  Thymidine => dTMP. ATP + Thymidine <=> ADP + dTMP (R01567, EC 2.7.1.21). Catalysed by thymidine kinase: CKA34_15895.
  Thymidine <=> Thymine. Thymidine + Orthophosphate <=> Thymine + 2-Deoxy-D-ribose 1-phosphate (R01570, EC 2.4.2.4). Catalysed by thymidine phosphorylase: deoA (CKA34_04305).
  dTTP => dTMP. dTTP + H2O <=> dTMP + Diphosphate (R11323, EC 3.6.1.9, 3.6.1.-). Catalysed by nucleoside triphosphate diphosphatase: CKA34_12155; nucleoside triphosphate pyrophosphatase: CKA34_02860, CKA34_18725.
  Adenosine <=> Adenine. Adenosine + Orthophosphate <=> Adenine + alpha-D-Ribose 1-phosphate (R01561, EC 2.4.2.1). Catalysed by purine-nucleoside phosphorylase: CKA34_04295; purine-nucleoside/S-methyl-5'-thioadenosine phosphorylase / adenosine deaminase: CKA34_15535.
  Xanthine => Xanthosine 5'-phosphate. Xanthosine 5'-phosphate + Diphosphate <=> Xanthine + 5-Phospho-alpha-D-ribose 1-diphosphate (R02142, EC 2.4.2.22, 2.4.2.8). Catalysed by hypoxanthine phosphoribosyltransferase: hpt; xanthine phosphoribosyltransferase: CKA34_11370.
  Xanthosine 5'-phosphate => Xanthosine. Xanthosine 5'-phosphate + H2O <=> Xanthosine + Orthophosphate (R02719, EC 3.1.3.5). Catalysed by 5'/3'-nucleotidase: CKA34_11650; 5'-nucleotidase / UDP-sugar diphosphatase: CKA34_17940.
  Xanthosine <=> Xanthine. Xanthosine + Orthophosphate <=> Xanthine + alpha-D-Ribose 1-phosphate (R02297, EC 2.4.2.1). Catalysed by purine-nucleoside phosphorylase: CKA34_04295.
  ATP => AMP. ATP + H2O <=> AMP + Diphosphate (R00087, EC 3.6.1.9). Catalysed by nucleoside triphosphate diphosphatase: CKA34_12155.
  GTP => GMP. GTP + H2O <=> GMP + Diphosphate (R00426, EC 3.6.1.9). Catalysed by nucleoside triphosphate diphosphatase: CKA34_12155.
  UTP => UMP. UTP + H2O <=> UMP + Diphosphate (R00662, EC 3.6.1.9, 3.6.1.-). Catalysed by nucleoside triphosphate diphosphatase: CKA34_12155; nucleoside triphosphate pyrophosphatase: CKA34_02860, CKA34_18725.
  CTP => CMP. CTP + H2O <=> CMP + Diphosphate (R00515, EC 3.6.1.9, 3.6.1.-). Catalysed by nucleoside triphosphate diphosphatase: CKA34_12155; nucleoside triphosphate pyrophosphatase: CKA34_02860, CKA34_18725.
  XTP => Xanthosine 5'-phosphate. XTP + H2O <=> Xanthosine 5'-phosphate + Diphosphate (R02720, EC 3.6.1.66). Catalysed by XTP/dITP diphosphohydrolase: rdgB (CKA34_05315).
  dIDP <=> dITP. ATP + dIDP <=> ADP + dITP (R03530, EC 2.7.4.6). Catalysed by nucleoside-diphosphate kinase: CKA34_09365.
  dITP => 2'-Deoxyinosine 5'-phosphate. dITP + H2O <=> 2'-Deoxyinosine 5'-phosphate + Diphosphate (R03531, EC 3.6.1.66). Catalysed by XTP/dITP diphosphohydrolase: rdgB.
  2'-Deoxyinosine 5'-phosphate => Deoxyinosine. 2'-Deoxyinosine 5'-phosphate + H2O <=> Deoxyinosine + Orthophosphate (R12958, EC 3.1.3.5, 3.1.3.89). Catalysed by 5'/3'-nucleotidase: CKA34_11650; 5'-nucleotidase: CKA34_09020; 5'-nucleotidase / UDP-sugar diphosphatase: CKA34_17940.
  Deoxyinosine <=> Hypoxanthine. Deoxyinosine + Orthophosphate <=> Hypoxanthine + 2-Deoxy-D-ribose 1-phosphate (R02748, EC 2.4.2.1). Catalysed by purine-nucleoside phosphorylase: CKA34_04295.
  IDP <=> ITP. ATP + IDP <=> ADP + ITP (R00722, EC 2.7.4.6). Catalysed by nucleoside-diphosphate kinase: CKA34_09365.
  dAMP <=> dADP. ATP + dAMP <=> ADP + dADP (R01547, EC 2.7.4.3). Catalysed by adenylate kinase: CKA34_11055.
  dAMP => Deoxyadenosine. dAMP + H2O <=> Deoxyadenosine + Orthophosphate (R02088, EC 3.1.3.5, 3.1.3.89). Catalysed by 5'/3'-nucleotidase: CKA34_11650; 5'-nucleotidase: CKA34_09020; 5'-nucleotidase / UDP-sugar diphosphatase: CKA34_17940.
  Deoxyadenosine => Deoxyinosine. Deoxyadenosine + H2O <=> Deoxyinosine + Ammonia (R02556, EC 3.5.4.4). Catalysed by adenosine deaminase: CKA34_04320.
  Deoxyadenosine <=> Adenine. Deoxyadenosine + Orthophosphate <=> Adenine + 2-Deoxy-D-ribose 1-phosphate (R02557, EC 2.4.2.1). Catalysed by purine-nucleoside phosphorylase: CKA34_04295.

Name of this pathway: Nucleotide metabolism - Rhizobium sp. 11515TR
KEGG pathway rhr01232
Class: Pathway map

[Modules complete in this genome]
  Adenine ribonucleotide biosynthesis, IMP => ADP,ATP (M00049)
  Guanine ribonucleotide biosynthesis, IMP => GDP,GTP (M00050)
  Pyrimidine ribonucleotide biosynthesis, UMP => UDP/UTP,CDP/CTP (M00052)
  Deoxyribonucleotide biosynthesis, ADP/GDP/CDP/UDP => dATP/dGTP/dCTP/dUTP (M00053)
  Pyrimidine deoxyribonucleotide biosynthesis, UDP => dTTP (M00938)
  Guanine ribonucleotide degradation, GMP => Urate (M00959)
  Adenine ribonucleotide degradation, AMP => Urate (M00958)
